A KEGG organism pathway
Organism: Streptomyces noursei NK660 (Prokaryotes > Bacteria > Actinomycetota > Streptomyces)
The steps and any description are KEGG's general ones. This genome's genes are matched to them by orthology.

[Genes]
- DC74_2117: proteasome-associated ATPase [K13527]
- DC74_2113: 20S proteasome alpha-subunit [K03432; EC 3.4.25.1]
- DC74_2114: 20S proteasome subunit beta precursor [K03433; EC 3.4.25.1]

Name of this pathway: Proteasome - Streptomyces noursei NK660
KEGG pathway salu03050
Class: Genetic Information Processing > Folding, sorting and degradation
